# Degradation of aromatic compounds - Tunicatimonas pelagia
KEGG pathway tpel01220
Organism: Tunicatimonas pelagia (Prokaryotes > Bacteria > Bacteroidota > Tunicatimonas)
Genes are placed on KEGG's reference pathway by orthology. The organism may not use every step.
Class: Pathway map

Reactions
- epsilon-Caprolactone => 6-Hydroxyhexanoic acid. epsilon-Caprolactone + H2O <=> 6-Hydroxyhexanoic acid (R03751, EC 3.1.1.17). Catalysed by gluconolactonase: P0M28_16045, P0M28_16665.
- 6-Hydroxyhexanoic acid => Adipate semialdehyde. 6-Hydroxyhexanoic acid + NADP+ <=> Adipate semialdehyde + NADPH + H+ (R05231, EC 1.1.1.2). Catalysed by alcohol dehydrogenase (NADP+): P0M28_12740.
